Pathway: Vancomycin resistance - Brevibacillus sp. NSP2.1
KEGG pathway brep01502
Organism: Brevibacillus sp. NSP2.1 (Prokaryotes > Bacteria > Bacilli > Brevibacillus)
Projected from a reference pathway through KEGG orthologs, so not all of it need apply to this organism.
Only part of this genome's gene assignments is listed here.
Class: Human Diseases > Drug resistance: antimicrobial

## Genes
  alr (M655_025370): alanine racemase [K01775; EC 5.1.1.1]
  M655_017860: UDP-N-acetylmuramoyl-tripeptide--D-alanyl-D-alanine ligase [K01929; EC 6.3.2.10]
  M655_014280: D-alanyl-D-alanine carboxypeptidase family protein [K07260; EC 3.4.17.14]
